Vitamin A metabolism in Escherichia coli KTE183
Subsystem of AGORA2 Escherichia coli KTE183, a genome-scale metabolic model of Escherichia coli KTE183, version 2.01. It holds 4 reactions and 14 genes.

1. Retinol Dehydrogenase (All-Trans) (RDH1), EC 1.1.1.1, 1.1.1.105
   Nicotinamide adenine dinucleotide + All-trans-Retinol <=> proton + Nicotinamide adenine dinucleotide - reduced + All-trans-Retinal  (cytosol)
   Genes: A13C_RS06305 or A13C_RS08385 or A13C_RS21060 or WP_000234751.1 or A13C_RS09890 or WP_001519241.1 or A13C_RS01910 or A13C_RS21925 or WP_000737378.1 or A13C_RS03595 or WP_001058819.1
   Rhea 21287; KEGG R02124; MetaNetX MNXR103439

2. Retinol Isomerase (11-Cis) (RETI1), EC 5.2.1.7
   All-trans-Retinol <=> 11-cis-retinol  (cytosol)
   Genes: WP_001216325.1
   MetaNetX MNXR104002

3. Long-Chain-Alcohol O-Fatty-Acyltransferase (HMR_6671), EC 2.3.1.75, 2.3.1.76, 2.3.1.135
   Palmitoyl-CoA (n-C16:0CoA) + 11-cis-retinol <=> 11-Cis-Retinyl-Palmitate + Coenzyme A  (cytosol)
   Genes: A13C_RS16785 or WP_000086709.1
   KEGG R08381

4. Acyl-CoA:retinol O-acyltransferase (RTNLAT)
   Acyl coenzyme A + All-trans-Retinol <=> Retinyl Ester + Coenzyme A + proton  (cytosol)
   Genes: A13C_RS16785 or WP_000086709.1

Genes: A13C_RS16785, WP_000086709.1, A13C_RS06305, A13C_RS08385, A13C_RS21060, WP_000234751.1, A13C_RS09890, WP_001519241.1, A13C_RS01910, A13C_RS21925, WP_000737378.1, A13C_RS03595, WP_001058819.1, WP_001216325.1